modelSCE_Glucoseoxidase (edkerk/pcSecYeastSpecies): Exchange and demand reactions (part 1 of 4)
Organism: Saccharomyces cerevisiae S288C
6716 reactions.

Boundary reactions, extracellular, leaves the system: (1->3)-beta-D-glucan; (R)-carnitine; (R)-lactate; (R)-mevalonate; (R,R)-2,3-butanediol; (S)-3-methyl-2-oxopentanoate; (S)-lactate; (S)-malate; 1-(sn-glycero-3-phospho)-1D-myo-inositol; 1-acylglycerophosphocholine; 2'-deoxyadenosine; 2'-deoxyguanosine; 2'-deoxyinosine; 2'-deoxyuridine; 2-isopropylmalate; 2-methylbutanal; 2-methylbutanol; 2-methylbutyl acetate; 2-oxoglutarate; 2-phenylethanol; 3-methylbutanal; 5-aminolevulinate; 5-formyltetrahydrofolic acid; 7,8-diaminononanoate; 8-amino-7-oxononanoate; 9H-xanthine; adenine; adenosine 3',5'-bismonophosphate; adenosine; allantoate; allantoin; trehalose; alpha-D-glucosamine 6-phosphate; carbon dioxide; choline; citrate; cytidine; cytosine; D-arabinose; D-fructose; D-galactose; D-galacturonate; D-glucitol; D-mannose; D-ribose; D-xylose; decanoate; deoxycytidine; dTTP; episterol; ergosterol; ethanol; ethanolamine; ethyl acetate; fecosterol; FMN; formate; fumarate; gamma-aminobutyrate; glutathione disulfide; glutathione; glycerol; glycolaldehyde; glyoxylate; guanine; guanosine; hexadecanal; hypoxanthine; indol-3-ylacetaldehyde; inosine; isoamyl acetate; isoamylol; isobutanol; isobutyl acetate; isobutyraldehyde; L-alanine; L-arabinitol; L-arabinose; L-asparagine; L-cysteine; L-glucitol; L-glutamine; L-homoserine; L-proline; L-serine; L-sorbose; lanosterol; laurate; maltose; N,N'-diformyldityrosine; NMN; octanoate; ornithine; oxaloacetate; palmitate; palmitoleate; pectin; phenethyl acetate; phenylacetaldehyde; putrescine; S-adenosyl-L-methionine; S-methyl-L-methionine; sn-glycero-3-phosphocholine; spermidine; spermine; stearate; succinate; sucrose; sulphite; taurine; TDP; TMP; thymidine; tryptophol; urea; uridine; xanthosine; xylitol; zymosterol; 14-demethyllanosterol; ergosta-5,7,22,24(28)-tetraen-3beta-ol; butyrate; hexanoate; oleate; myristate; raffinose; melibiose; cysteamine; methanol; Ala-Gly; 3-oxalomalate(3-); 6-O-alpha-D-glucopyranosyl-D-fructofuranose; 5-dehydro-D-gluconate; D-tagatose; turanose; D-glucose 6-phosphate; alpha-maltotriose; D-glucose 1-phosphate; methyl alpha-D-glucopyranoside; D-Glucosamine; glycerone; Ala-Gln; Ala-Leu; Gly-Gln; Ala-His; Gly-Asn; Ala-Glu; Gly-Met; Ala-Asp; Gly-Glu.
Boundary reactions, extracellular, leaves the system: Ala-Thr; Met-Ala; L-citrulline; 2-aminobutanoate; choline phosphate; glycerol 1-phosphate; 2-phospho-D-glyceric acid; GMP; 3-phospho-serine; O-phosphonatooxy-D-serine(2-); diphosphate; triphosphate; phosphoenolpyruvate; N(omega)-phospho-L-arginine; carbamoyl phosphate; O-phosphoethanolamine; cysteamine S-phosphate; guanosine 2'-monophosphate; glycerol 2-phosphate(2-); 3'-GMP; 2-phosphoglycolate; 6-phospho-D-gluconate; D-mannose 6-phosphate; 2',3'-cyclic GMP; O(4)-phospho-L-tyrosine; O-phospho-L-threonine; 3-phosphonato-D-glycerate(3-); adenosine 2'-phosphate; 3'-AMP; 2',3'-cyclic AMP; D-mannose 1-phosphate; AMP; N(alpha)-acetyl-L-methionine; L-Methionine S-oxide; 3-sulfino-L-alanine; N-acetyl-L-cysteine; L-cysteate; 2-hydroxyethane-1-sulfonate; acetoacetate; N-acetyl-L-glutamate; UMP; CMP; thymidine 5'-monophosphate; thymidine 3'-monophosphate; cytidine 2'-phosphate; uridine 2'-phosphate; 3'-UMP; 2',3'-cyclic CMP; 2',3'-cyclic UMP; Glucoseoxidase_folding.
Boundary reactions, extracellular, both ways: (R)-pantothenate; 4-aminobenzoate; ammonium; biotin; D-glucose; folate; L-glycine; H+; iron(2+); L-arginine; L-aspartate; L-glutamate; L-histidine; L-isoleucine; L-leucine; L-lysine; L-methionine; L-phenylalanine; L-threonine; L-tryptophan; L-tyrosine; L-valine; myo-inositol; nicotinate; oxygen; phosphate; potassium; pyridoxine; riboflavin; sodium; sulphate; thiamine; uracil; H2O; chloride; Cu2(+); Mn(2+); Zn(2+); Mg(2+); Ca(2+).
Boundary reactions, extracellular, closed by default: acetaldehyde; acetate; bicarbonate; pyruvate.
Boundary reactions, cytoplasm, leaves the system: biomass; 5''-deoxyadenosine; r_0001_1_complex; r_0001_2_complex; r_0001_3_complex; r_0001_4_complex; r_0002_1_complex; r_0002_2_complex; r_0003_fwd_complex; r_0003_rvs_complex; r_0004_1_complex; r_0004_2_complex; r_0005_1_complex; r_0005_2_complex; r_0005_3_complex; r_0006_1_complex; r_0006_2_complex; r_0007_complex; r_0012_fwd_complex; r_0012_rvs_complex; r_0013_complex; r_0014_complex; r_0015_complex; r_0016_1_complex; r_0016_2_complex; r_0017_complex; r_0018_1_fwd_complex; r_0018_1_rvs_complex; r_0018_2_fwd_complex; r_0018_2_rvs_complex; r_0018_3_fwd_complex; r_0018_3_rvs_complex; r_0019_complex; r_0020_1_complex; r_0020_2_complex; r_0021_complex; r_0022_complex; r_0023_fwd_complex; r_0023_rvs_complex; r_0024_1_complex; r_0024_2_complex; r_0025_complex; r_0026_1_complex; r_0026_2_complex; r_0026_3_complex; r_0026_4_complex; r_0027_fwd_complex; r_0027_rvs_complex; r_0028_complex; r_0029_complex; r_0030_complex; r_0032_complex; r_0033_1_complex; r_0033_2_complex; r_0034_complex; r_0035_complex; r_0036_complex; r_0037_complex; r_0038_complex; r_0039_complex; r_0040_complex; r_0041_complex; r_0042_1_complex; r_0042_2_complex; r_0043_1_complex; r_0043_2_complex; r_0044_complex; r_0045_complex; r_0057_complex; r_0058_complex; r_0059_complex; r_0060_fwd_complex; r_0060_rvs_complex; r_0061_complex; r_0062_1_complex; r_0062_2_complex; r_0062_3_complex; r_0063_complex; r_0064_1_complex; r_0064_2_complex; r_0064_3_complex; r_0064_4_complex; r_0065_complex; r_0066_complex; r_0067_complex; r_0068_complex; r_0069_complex; r_0072_complex; r_0073_1_fwd_complex; r_0073_1_rvs_complex; r_0073_2_fwd_complex; r_0073_2_rvs_complex; r_0074_complex; r_0075_complex; r_0076_1_complex; r_0076_2_complex; r_0077_complex; r_0078_1_complex; r_0078_2_complex; r_0079_complex; r_0080_1_complex; r_0080_2_complex; r_0081_complex; r_0082_complex; r_0083_complex; r_0084_complex; r_0085_complex; r_0086_complex; r_0087_fwd_complex; r_0087_rvs_complex; r_0088_fwd_complex; r_0088_rvs_complex; r_0089_fwd_complex; r_0089_rvs_complex; r_0090_1_complex; r_0090_2_complex; r_0091_1_complex; r_0091_2_complex; r_0092_1_fwd_complex; r_0092_1_rvs_complex; r_0092_2_fwd_complex; r_0092_2_rvs_complex; r_0093_complex; r_0095_1_complex; r_0095_2_complex; r_0095_3_complex; r_0096_complex; r_0097_1_complex; r_0097_2_complex; r_0099_fwd_complex; r_0099_rvs_complex; r_0100_complex; r_0101_complex; r_0102_complex; r_0103_fwd_complex; r_0103_rvs_complex; r_0104_fwd_complex; r_0104_rvs_complex; r_0105_complex; r_0106_complex; r_0107_complex; r_0108_complex; r_0109_complex; r_0111_complex; r_0112_1_complex; r_0112_2_complex; r_0113_complex; r_0114_complex; r_0115_complex; r_0116_1_complex.
Boundary reactions, cytoplasm, leaves the system: r_0116_2_complex; r_0116_3_complex; r_0116_4_complex; r_0117_fwd_complex; r_0117_rvs_complex; r_0118_complex; r_0119_complex; r_0120_complex; r_0121_complex; r_0122_complex; r_0123_complex; r_0124_complex; r_0125_complex; r_0126_fwd_complex; r_0126_rvs_complex; r_0127_1_fwd_complex; r_0127_1_rvs_complex; r_0127_2_fwd_complex; r_0127_2_rvs_complex; r_0128_fwd_complex; r_0128_rvs_complex; r_0129_fwd_complex; r_0129_rvs_complex; r_0130_fwd_complex; r_0130_rvs_complex; r_0131_fwd_complex; r_0131_rvs_complex; r_0132_1_fwd_complex; r_0132_1_rvs_complex; r_0132_2_fwd_complex; r_0132_2_rvs_complex; r_0133_fwd_complex; r_0133_rvs_complex; r_0134_fwd_complex; r_0134_rvs_complex; r_0135_fwd_complex; r_0135_rvs_complex; r_0137_fwd_complex; r_0137_rvs_complex; r_0138_complex; r_0139_1_complex; r_0139_2_complex; r_0140_complex; r_0142_complex; r_0143_complex; r_0144_complex; r_0145_complex; r_0146_fwd_complex; r_0146_rvs_complex; r_0147_complex; r_0148_1_complex; r_0148_2_complex; r_0149_complex; r_0150_fwd_complex; r_0150_rvs_complex; r_0151_complex; r_0152_fwd_complex; r_0152_rvs_complex; r_0153_complex; r_0154_complex; r_0155_complex; r_0156_complex; r_0157_complex; r_0158_1_complex; r_0158_2_complex; r_0159_1_complex; r_0159_2_complex; r_0160_1_complex; r_0160_2_complex; r_0161_1_complex; r_0161_2_complex; r_0162_1_complex; r_0162_2_complex; r_0163_complex; r_0164_1_complex; r_0164_2_complex; r_0165_1_complex; r_0165_2_complex; r_0166_1_complex; r_0166_2_complex; r_0166_3_complex; r_0167_1_complex; r_0167_2_complex; r_0168_1_complex; r_0168_2_complex; r_0168_3_complex; r_0169_1_complex; r_0169_2_complex; r_0169_3_complex; r_0170_1_complex; r_0170_2_complex; r_0171_1_complex; r_0171_2_complex; r_0172_1_complex; r_0172_2_complex; r_0172_3_complex; r_0173_complex; r_0174_complex; r_0175_1_complex; r_0175_2_complex; r_0176_complex; r_0177_complex; r_0178_1_complex; r_0178_2_complex; r_0179_1_complex; r_0179_2_complex; r_0179_3_complex; r_0180_1_complex; r_0180_2_complex; r_0181_1_complex; r_0181_2_complex; r_0182_1_complex; r_0182_2_complex; r_0182_3_complex; r_0183_1_complex; r_0183_2_complex; r_0184_1_complex; r_0184_2_complex; r_0185_1_complex; r_0185_2_complex; r_0186_1_complex; r_0186_2_complex; r_0186_3_complex; r_0187_1_complex; r_0187_2_complex; r_0188_complex; r_0189_fwd_complex; r_0189_rvs_complex; r_0190_fwd_complex; r_0190_rvs_complex; r_0191_complex; r_0192_1_complex; r_0192_2_complex; r_0192_3_complex; r_0192_4_complex; r_0192_5_complex; r_0192_6_complex; r_0192_7_complex; r_0192_8_complex; r_0193_1_complex; r_0193_2_complex; r_0194_complex; r_0195_1_complex; r_0195_2_complex; r_0198_1_complex; r_0198_2_complex; r_0198_3_complex; r_0198_4_complex; r_0198_5_complex; r_0198_6_complex.
Boundary reactions, cytoplasm, leaves the system: r_0199_1_complex; r_0199_2_complex; r_0201_complex; r_0202_complex; r_0203_complex; r_0204_fwd_complex; r_0204_rvs_complex; r_0205_complex; r_0206_complex; r_0207_fwd_complex; r_0207_rvs_complex; r_0208_fwd_complex; r_0208_rvs_complex; r_0209_complex; r_0210_complex; r_0211_1_complex; r_0211_2_complex; r_0212_complex; r_0213_complex; r_0214_complex; r_0215_complex; r_0216_fwd_complex; r_0216_rvs_complex; r_0217_complex; r_0218_fwd_complex; r_0218_rvs_complex; r_0219_complex; r_0220_complex; r_0221_complex; r_0222_complex; r_0223_complex; r_0224_complex; r_0225_complex; r_0226_1_complex; r_0226_2_complex; r_0226_3_complex; r_0227_1_complex; r_0227_2_complex; r_0227_3_complex; r_0228_complex; r_0229_fwd_complex; r_0229_rvs_complex; r_0230_complex; r_0231_complex; r_0233_complex; r_0234_complex; r_0235_complex; r_0236_complex; r_0237_complex; r_0238_complex; r_0239_complex; r_0240_complex; r_0241_complex; r_0242_complex; r_0243_complex; r_0244_complex; r_0249_fwd_complex; r_0249_rvs_complex; r_0250_complex; r_0252_1_complex; r_0252_2_complex; r_0253_complex; r_0254_complex; r_0255_complex; r_0256_complex; r_0259_complex; r_0260_complex; r_0261_complex; r_0262_complex; r_0263_1_complex; r_0263_2_complex; r_0264_1_complex; r_0264_2_complex; r_0265_1_complex; r_0265_2_complex; r_0266_1_complex; r_0266_2_complex; r_0267_complex; r_0268_complex; r_0269_complex; r_0270_complex; r_0271_1_complex; r_0271_2_complex; r_0272_1_complex; r_0272_2_complex; r_0272_3_complex; r_0273_complex; r_0274_complex; r_0278_complex; r_0279_complex; r_0280_fwd_complex; r_0280_rvs_complex; r_0281_1_complex; r_0281_2_complex; r_0282_1_complex; r_0282_2_complex; r_0283_1_complex; r_0283_2_complex; r_0284_1_complex; r_0284_2_complex; r_0285_1_complex; r_0285_2_complex; r_0286_1_complex; r_0286_2_complex; r_0287_1_complex; r_0287_2_complex; r_0288_1_complex; r_0288_2_complex; r_0289_1_complex; r_0289_2_complex; r_0290_1_complex; r_0290_2_complex; r_0291_1_complex; r_0291_2_complex; r_0292_1_complex; r_0292_2_complex; r_0293_1_complex; r_0293_2_complex; r_0294_1_fwd_complex; r_0294_1_rvs_complex; r_0294_2_fwd_complex; r_0294_2_rvs_complex; r_0295_1_fwd_complex; r_0295_1_rvs_complex; r_0295_2_fwd_complex; r_0295_2_rvs_complex; r_0296_1_complex; r_0296_2_complex; r_0297_1_complex; r_0297_2_complex; r_0298_1_complex; r_0298_2_complex; r_0299_1_complex; r_0299_2_complex; r_0300_1_complex; r_0300_2_complex; r_0301_complex; r_0302_fwd_complex; r_0302_rvs_complex; r_0303_fwd_complex; r_0303_rvs_complex; r_0304_complex; r_0306_1_complex; r_0306_2_complex; r_0307_1_complex; r_0307_2_complex; r_0308_1_complex; r_0308_2_complex; r_0309_complex; r_0310_complex.
Boundary reactions, cytoplasm, leaves the system: r_0311_complex; r_0312_complex; r_0313_complex; r_0314_complex; r_0315_complex; r_0317_complex; r_0318_complex; r_0319_fwd_complex; r_0319_rvs_complex; r_0320_complex; r_0321_complex; r_0322_fwd_complex; r_0322_rvs_complex; r_0323_1_complex; r_0323_2_complex; r_0326_fwd_complex; r_0326_rvs_complex; r_0327_complex; r_0328_complex; r_0329_complex; r_0330_fwd_complex; r_0330_rvs_complex; r_0331_complex; r_0332_complex; r_0334_complex; r_0335_fwd_complex; r_0335_rvs_complex; r_0340_fwd_complex; r_0340_rvs_complex; r_0341_fwd_complex; r_0341_rvs_complex; r_0342_complex; r_0343_complex; r_0344_complex; r_0345_complex; r_0346_complex; r_0347_complex; r_0348_complex; r_0349_fwd_complex; r_0349_rvs_complex; r_0350_complex; r_0351_complex; r_0352_complex; r_0353_complex; r_0354_1_complex; r_0354_2_complex; r_0355_complex; r_0356_fwd_complex; r_0356_rvs_complex; r_0357_complex; r_0358_complex; r_0359_complex; r_0360_complex; r_0361_complex; r_0362_1_complex; r_0362_2_complex; r_0362_3_complex; r_0362_4_complex; r_0363_complex; r_0364_1_complex; r_0364_2_complex; r_0365_complex; r_0366_1_fwd_complex; r_0366_1_rvs_complex; r_0366_2_fwd_complex; r_0366_2_rvs_complex; r_0366_3_fwd_complex; r_0366_3_rvs_complex; r_0366_4_fwd_complex; r_0366_4_rvs_complex; r_0366_5_fwd_complex; r_0366_5_rvs_complex; r_0368_1_complex; r_0368_2_complex; r_0369_complex; r_0370_1_complex; r_0370_2_complex; r_0370_3_complex; r_0370_4_complex; r_0370_5_complex; r_0373_complex; r_0399_fwd_complex; r_0399_rvs_complex; r_0400_fwd_complex; r_0400_rvs_complex; r_0402_fwd_complex; r_0402_rvs_complex; r_0410_fwd_complex; r_0410_rvs_complex; r_0412_fwd_complex; r_0412_rvs_complex; r_0436_complex; r_0437_1_complex; r_0437_2_complex; r_0438_1_complex; r_0438_2_complex; r_0438_3_complex; r_0438_4_complex; r_0438_5_complex; r_0439_1_complex; r_0439_2_complex; r_0440_complex; r_0441_complex; r_0442_complex; r_0443_complex; r_0445_complex; r_0446_fwd_complex; r_0446_rvs_complex; r_0447_fwd_complex; r_0447_rvs_complex; r_0448_1_complex; r_0448_2_complex; r_0449_complex; r_0450_fwd_complex; r_0450_rvs_complex; r_0451_fwd_complex; r_0451_rvs_complex; r_0452_fwd_complex; r_0452_rvs_complex; r_0453_complex; r_0454_fwd_complex; r_0454_rvs_complex; r_0455_fwd_complex; r_0455_rvs_complex; r_0457_complex; r_0458_complex; r_0459_complex; r_0460_complex; r_0462_complex; r_0463_complex; r_0464_complex; r_0466_complex; r_0467_fwd_complex; r_0467_rvs_complex; r_0468_complex; r_0469_complex; r_0470_complex; r_0471_1_complex; r_0471_2_complex; r_0472_complex; r_0473_complex; r_0475_1_complex; r_0475_2_complex; r_0476_complex; r_0477_1_complex; r_0477_2_complex; r_0478_complex; r_0479_complex; r_0480_complex; r_0481_1_complex.
Boundary reactions, cytoplasm, leaves the system: r_0481_2_complex; r_0481_3_complex; r_0481_4_complex; r_0482_complex; r_0483_1_fwd_complex; r_0483_1_rvs_complex; r_0483_2_fwd_complex; r_0483_2_rvs_complex; r_0483_3_fwd_complex; r_0483_3_rvs_complex; r_0483_4_fwd_complex; r_0483_4_rvs_complex; r_0483_5_fwd_complex; r_0483_5_rvs_complex; r_0483_6_fwd_complex; r_0483_6_rvs_complex; r_0484_fwd_complex; r_0484_rvs_complex; r_0485_complex; r_0486_1_fwd_complex; r_0486_1_rvs_complex; r_0486_2_fwd_complex; r_0486_2_rvs_complex; r_0486_3_fwd_complex; r_0486_3_rvs_complex; r_0487_complex; r_0488_complex; r_0489_1_complex; r_0489_2_complex; r_0490_complex; r_0491_1_complex; r_0491_2_complex; r_0492_complex; r_0497_complex; r_0499_complex; r_0501_complex; r_0502_fwd_complex; r_0502_rvs_complex; r_0503_fwd_complex; r_0503_rvs_complex; r_0504_complex; r_0505_1_complex; r_0505_2_complex; r_0506_complex; r_0507_complex; r_0508_complex; r_0509_complex; r_0510_1_complex; r_0510_2_complex; r_0510_3_complex; r_0510_4_complex; r_0511_complex; r_0512_1_complex; r_0512_2_complex; r_0514_complex; r_0518_fwd_complex; r_0518_rvs_complex; r_0519_fwd_complex; r_0519_rvs_complex; r_0520_fwd_complex; r_0520_rvs_complex; r_0521_fwd_complex; r_0521_rvs_complex; r_0522_fwd_complex; r_0522_rvs_complex; r_0523_1_fwd_complex; r_0523_1_rvs_complex; r_0523_2_fwd_complex; r_0523_2_rvs_complex; r_0524_complex; r_0525_complex; r_0526_complex; r_0527_complex; r_0528_complex; r_0529_fwd_complex; r_0529_rvs_complex; r_0530_1_complex; r_0530_2_complex; r_0531_complex; r_0532_complex; r_0533_1_complex; r_0533_2_complex; r_0533_3_complex; r_0534_1_complex; r_0534_2_complex; r_0534_3_complex; r_0534_4_complex; r_0535_1_complex; r_0535_2_complex; r_0535_3_complex; r_0536_complex; r_0537_complex; r_0538_complex; r_0539_complex; r_0540_complex; r_0541_complex; r_0542_1_fwd_complex; r_0542_1_rvs_complex; r_0542_2_fwd_complex; r_0542_2_rvs_complex; r_0543_1_complex; r_0543_2_complex; r_0544_1_complex; r_0544_2_complex; r_0545_complex; r_0546_complex; r_0547_complex; r_0548_complex; r_0549_complex; r_0550_1_complex; r_0550_2_complex; r_0551_complex; r_0552_1_complex; r_0552_2_complex; r_0553_complex; r_0554_complex; r_0555_complex; r_0556_complex; r_0557_complex; r_0558_1_complex; r_0558_2_complex; r_0559_complex; r_0560_complex; r_0561_1_complex; r_0561_2_complex; r_0561_3_complex; r_0562_complex; r_0563_complex; r_0564_complex; r_0565_1_complex; r_0565_2_complex; r_0565_3_complex; r_0566_complex; r_0567_1_complex; r_0567_2_complex; r_0567_3_complex; r_0568_complex; r_0569_complex; r_0570_1_fwd_complex; r_0570_1_rvs_complex; r_0570_2_fwd_complex; r_0570_2_rvs_complex; r_0571_complex; r_0572_complex; r_0573_complex; r_0574_complex; r_0575_complex; r_0596_complex; r_0597_complex; r_0598_complex.
Boundary reactions, cytoplasm, leaves the system: r_0599_complex; r_0600_complex; r_0601_complex; r_0602_complex; r_0603_complex; r_0604_complex; r_0605_complex; r_0606_complex; r_0607_complex; r_0608_complex; r_0609_complex; r_0610_complex; r_0611_complex; r_0612_complex; r_0613_complex; r_0614_complex; r_0615_complex; r_0616_complex; r_0617_complex; r_0618_complex; r_0619_complex; r_0620_complex; r_0621_complex; r_0622_complex; r_0623_complex; r_0624_complex; r_0625_complex; r_0626_complex; r_0627_complex; r_0628_complex; r_0629_complex; r_0630_complex; r_0631_complex; r_0632_complex; r_0633_complex; r_0634_complex; r_0635_complex; r_0636_complex; r_0637_complex; r_0638_complex; r_0639_complex; r_0640_complex; r_0641_complex; r_0642_complex; r_0643_complex; r_0644_complex; r_0645_complex; r_0646_complex; r_0647_complex; r_0648_complex; r_0649_complex; r_0650_complex; r_0651_complex; r_0652_complex; r_0653_complex; r_0654_complex; r_0655_complex; r_0656_complex; r_0657_complex; r_0658_complex; r_0659_fwd_complex; r_0659_rvs_complex; r_0661_complex; r_0662_complex; r_0663_fwd_complex; r_0663_rvs_complex; r_0664_fwd_complex; r_0664_rvs_complex; r_0665_complex; r_0666_complex; r_0667_fwd_complex; r_0667_rvs_complex; r_0668_fwd_complex; r_0668_rvs_complex; r_0669_complex; r_0670_complex; r_0671_complex; r_0672_fwd_complex; r_0672_rvs_complex; r_0673_fwd_complex; r_0673_rvs_complex; r_0674_fwd_complex; r_0674_rvs_complex; r_0675_complex; r_0676_fwd_complex; r_0676_rvs_complex; r_0678_complex; r_0679_complex; r_0680_1_complex; r_0680_2_complex; r_0680_3_complex; r_0680_4_complex; r_0681_complex; r_0682_complex; r_0683_complex; r_0687_complex; r_0688_1_complex; r_0688_2_complex; r_0689_complex; r_0690_complex; r_0691_complex; r_0692_complex; r_0693_complex; r_0694_complex; r_0695_complex; r_0696_complex; r_0697_complex; r_0698_complex; r_0699_fwd_complex; r_0699_rvs_complex; r_0700_fwd_complex; r_0700_rvs_complex; r_0701_complex; r_0702_complex; r_0703_fwd_complex; r_0703_rvs_complex; r_0704_fwd_complex; r_0704_rvs_complex; r_0705_fwd_complex; r_0705_rvs_complex; r_0706_fwd_complex; r_0706_rvs_complex; r_0707_fwd_complex; r_0707_rvs_complex; r_0708_fwd_complex; r_0708_rvs_complex; r_0711_complex; r_0712_complex; r_0713_fwd_complex; r_0713_rvs_complex; r_0714_fwd_complex; r_0714_rvs_complex; r_0715_fwd_complex; r_0715_rvs_complex; r_0716_1_complex; r_0716_2_complex; r_0717_complex; r_0718_complex; r_0719_complex; r_0721_fwd_complex; r_0721_rvs_complex; r_0722_complex; r_0723_fwd_complex; r_0723_rvs_complex; r_0724_fwd_complex; r_0724_rvs_complex; r_0725_fwd_complex; r_0725_rvs_complex; r_0726_1_complex; r_0726_2_complex.
Boundary reactions, cytoplasm, leaves the system: r_0727_complex; r_0728_complex; r_0729_complex; r_0730_complex; r_0731_complex; r_0732_fwd_complex; r_0732_rvs_complex; r_0733_fwd_complex; r_0733_rvs_complex; r_0734_complex; r_0735_complex; r_0736_complex; r_0737_complex; r_0738_complex; r_0739_complex; r_0747_1_complex; r_0747_2_complex; r_0748_1_complex; r_0748_2_complex; r_0749_1_complex; r_0749_2_complex; r_0750_1_complex; r_0750_2_complex; r_0751_1_complex; r_0751_2_complex; r_0752_1_complex; r_0752_2_complex; r_0753_1_complex; r_0753_2_complex; r_0754_1_complex; r_0754_2_complex; r_0755_1_complex; r_0755_2_complex; r_0756_1_complex; r_0756_2_complex; r_0757_1_complex; r_0757_2_complex; r_0758_complex; r_0759_complex; r_0760_fwd_complex; r_0760_rvs_complex; r_0761_1_fwd_complex; r_0761_1_rvs_complex; r_0761_2_fwd_complex; r_0761_2_rvs_complex; r_0762_complex; r_0763_complex; r_0764_complex; r_0765_1_complex; r_0765_2_complex; r_0766_1_complex; r_0766_2_complex; r_0766_3_complex; r_0767_1_complex; r_0767_2_complex; r_0767_3_complex; r_0767_4_complex; r_0767_5_complex; r_0768_complex; r_0769_fwd_complex; r_0769_rvs_complex; r_0770_1_complex; r_0770_2_complex; r_0771_1_complex; r_0771_2_complex; r_0772_1_complex; r_0772_2_complex; r_0772_3_complex; r_0773_complex; r_0774_complex; r_0775_complex; r_0781_complex; r_0782_complex; r_0783_1_complex; r_0783_2_complex; r_0784_1_complex; r_0784_2_complex; r_0785_1_complex; r_0785_2_complex; r_0786_complex; r_0787_complex; r_0788_complex; r_0789_complex; r_0790_complex; r_0791_complex; r_0792_complex; r_0793_complex; r_0795_complex; r_0796_complex; r_0797_complex; r_0798_complex; r_0799_complex; r_0800_complex; r_0801_complex; r_0802_fwd_complex; r_0802_rvs_complex; r_0803_fwd_complex; r_0803_rvs_complex; r_0804_1_complex; r_0804_2_complex; r_0804_3_complex; r_0805_complex; r_0806_complex; r_0807_complex; r_0810_complex; r_0811_complex; r_0812_complex; r_0813_complex; r_0815_1_fwd_complex; r_0815_1_rvs_complex; r_0815_2_fwd_complex; r_0815_2_rvs_complex; r_0815_3_fwd_complex; r_0815_3_rvs_complex; r_0816_complex; r_0817_complex; r_0818_complex; r_0819_complex; r_0820_1_fwd_complex; r_0820_1_rvs_complex; r_0820_2_fwd_complex; r_0820_2_rvs_complex; r_0821_complex; r_0831_complex; r_0832_complex; r_0841_complex; r_0842_complex; r_0843_complex; r_0844_complex; r_0845_complex; r_0847_complex; r_0848_complex; r_0849_complex; r_0850_complex; r_0851_fwd_complex; r_0851_rvs_complex; r_0852_complex; r_0853_complex; r_0854_complex; r_0855_complex; r_0882_fwd_complex; r_0882_rvs_complex; r_0883_1_complex; r_0883_2_complex; r_0884_complex; r_0885_complex; r_0886_1_complex; r_0886_2_complex; r_0887_1_complex; r_0887_2_complex.
Boundary reactions, cytoplasm, leaves the system: r_0888_1_fwd_complex; r_0888_1_rvs_complex; r_0888_2_fwd_complex; r_0888_2_rvs_complex; r_0889_1_complex; r_0889_2_complex; r_0890_fwd_complex; r_0890_rvs_complex; r_0891_1_complex; r_0891_2_complex; r_0892_fwd_complex; r_0892_rvs_complex; r_0893_1_fwd_complex; r_0893_1_rvs_complex; r_0893_2_fwd_complex; r_0893_2_rvs_complex; r_0902_fwd_complex; r_0902_rvs_complex; r_0903_1_complex; r_0903_2_complex; r_0903_3_complex; r_0904_complex; r_0905_complex; r_0906_1_complex; r_0906_2_complex; r_0906_3_complex; r_0906_4_complex; r_0907_1_fwd_complex; r_0907_1_rvs_complex; r_0907_2_fwd_complex; r_0907_2_rvs_complex; r_0907_3_fwd_complex; r_0907_3_rvs_complex; r_0908_complex; r_0909_complex; r_0910_complex; r_0911_complex; r_0912_1_fwd_complex; r_0912_1_rvs_complex; r_0912_2_fwd_complex; r_0912_2_rvs_complex; r_0913_complex; r_0914_complex; r_0915_complex; r_0916_1_complex; r_0916_2_complex; r_0916_3_complex; r_0916_4_complex; r_0916_5_complex; r_0917_complex; r_0918_complex; r_0919_complex; r_0920_complex; r_0921_complex; r_0922_complex; r_0929_complex; r_0935_complex; r_0936_complex; r_0937_complex; r_0938_complex; r_0939_complex; r_0940_complex; r_0941_complex; r_0942_complex; r_0943_complex; r_0949_fwd_complex; r_0949_rvs_complex; r_0950_fwd_complex; r_0950_rvs_complex; r_0951_fwd_complex; r_0951_rvs_complex; r_0953_complex; r_0954_complex; r_0955_fwd_complex; r_0955_rvs_complex; r_0956_complex; r_0957_complex; r_0958_1_complex; r_0958_2_complex; r_0959_1_complex; r_0959_2_complex; r_0959_3_complex; r_0960_1_complex; r_0960_2_complex; r_0960_3_complex; r_0961_complex; r_0962_1_complex; r_0962_2_complex; r_0963_complex; r_0964_complex; r_0965_complex; r_0966_complex; r_0967_complex; r_0968_complex; r_0969_complex; r_0970_complex; r_0971_complex; r_0972_complex; r_0973_complex; r_0974_1_complex; r_0974_2_complex; r_0974_3_complex; r_0974_4_complex; r_0975_1_complex; r_0975_2_complex; r_0975_3_complex; r_0975_4_complex; r_0976_1_complex; r_0976_2_complex; r_0976_3_complex; r_0976_4_complex; r_0977_1_complex; r_0977_2_complex; r_0977_3_complex; r_0977_4_complex; r_0978_1_complex; r_0978_2_complex; r_0978_3_complex; r_0978_4_complex; r_0979_1_complex; r_0979_2_complex; r_0979_3_complex; r_0979_4_complex; r_0982_fwd_complex; r_0982_rvs_complex; r_0983_complex; r_0984_fwd_complex; r_0984_rvs_complex; r_0985_complex; r_0986_complex; r_0987_fwd_complex; r_0987_rvs_complex; r_0988_complex; r_0989_complex; r_0990_fwd_complex; r_0990_rvs_complex; r_0992_1_complex; r_0992_2_complex; r_0993_1_complex; r_0993_2_complex; r_0995_1_complex; r_0995_2_complex; r_0996_complex; r_0997_complex; r_0998_complex; r_0999_complex; r_1000_fwd_complex; r_1000_rvs_complex; r_1001_complex; r_1002_complex.
Boundary reactions, cytoplasm, leaves the system: r_1003_complex; r_1004_1_complex; r_1004_2_complex; r_1005_1_complex; r_1005_2_complex; r_1006_1_complex; r_1006_2_complex; r_1007_1_complex; r_1007_2_complex; r_1010_complex; r_1011_complex; r_1012_complex; r_1021_1_fwd_complex; r_1021_1_rvs_complex; r_1021_2_fwd_complex; r_1021_2_rvs_complex; r_1021_3_fwd_complex; r_1021_3_rvs_complex; r_1022_complex; r_1023_complex; r_1024_complex; r_1025_complex; r_1026_complex; r_1027_complex; r_1028_complex; r_1029_complex; r_1030_complex; r_1031_1_fwd_complex; r_1031_1_rvs_complex; r_1031_2_fwd_complex; r_1031_2_rvs_complex; r_1032_complex; r_1033_complex; r_1034_complex; r_1035_complex; r_1036_complex; r_1037_1_complex; r_1037_2_complex; r_1038_1_complex; r_1038_2_complex; r_1038_3_complex; r_1039_1_complex; r_1039_2_complex; r_1040_complex; r_1041_complex; r_1042_complex; r_1043_complex; r_1045_complex; r_1046_complex; r_1047_complex; r_1048_1_fwd_complex; r_1048_1_rvs_complex; r_1048_2_fwd_complex; r_1048_2_rvs_complex; r_1049_1_fwd_complex; r_1049_1_rvs_complex; r_1049_2_fwd_complex; r_1049_2_rvs_complex; r_1050_1_fwd_complex; r_1050_1_rvs_complex; r_1050_2_fwd_complex; r_1050_2_rvs_complex; r_1051_1_complex; r_1051_2_complex; r_1054_fwd_complex; r_1054_rvs_complex; r_1055_complex; r_1056_complex; r_1057_complex; r_1058_complex; r_1063_fwd_complex; r_1063_rvs_complex; r_1065_complex; r_1066_complex; r_1067_complex; r_1068_complex; r_1069_fwd_complex; r_1069_rvs_complex; r_1070_fwd_complex; r_1070_rvs_complex; r_1071_fwd_complex; r_1071_rvs_complex; r_1072_complex; r_1073_complex; r_1074_complex; r_1075_complex; r_1076_complex; r_1077_1_complex; r_1077_2_complex; r_1078_1_complex; r_1078_2_complex; r_1079_complex; r_1080_complex; r_1081_complex; r_1082_complex; r_1083_complex; r_1084_1_fwd_complex; r_1084_1_rvs_complex; r_1084_2_fwd_complex; r_1084_2_rvs_complex; r_1085_complex; r_1086_complex; r_1087_fwd_complex; r_1087_rvs_complex; r_1088_fwd_complex; r_1088_rvs_complex; r_1089_complex; r_1090_complex; r_1091_complex; r_1092_complex; r_1093_complex; r_1094_complex; r_1095_1_fwd_complex; r_1095_1_rvs_complex; r_1095_2_fwd_complex; r_1095_2_rvs_complex; r_1095_3_fwd_complex; r_1095_3_rvs_complex; r_1095_4_fwd_complex; r_1095_4_rvs_complex; r_1099_1_fwd_complex; r_1099_1_rvs_complex; r_1099_2_fwd_complex; r_1099_2_rvs_complex; r_1101_1_complex; r_1101_2_complex; r_1102_complex; r_1104_fwd_complex; r_1104_rvs_complex; r_1106_fwd_complex; r_1106_rvs_complex; r_1108_1_complex; r_1108_2_complex; r_1108_3_complex; r_1108_4_complex; r_1109_complex; r_1110_1_fwd_complex; r_1110_1_rvs_complex; r_1110_2_fwd_complex; r_1110_2_rvs_complex; r_1110_3_fwd_complex; r_1110_3_rvs_complex; r_1111_complex; r_1112_fwd_complex; r_1112_rvs_complex; r_1113_complex; r_1114_complex; r_1115_1_fwd_complex; r_1115_1_rvs_complex; r_1115_2_fwd_complex.
Boundary reactions, cytoplasm, leaves the system: r_1115_2_rvs_complex; r_1115_3_fwd_complex; r_1115_3_rvs_complex; r_1115_4_fwd_complex; r_1115_4_rvs_complex; r_1116_complex; r_1118_complex; r_1119_complex; r_1120_complex; r_1125_complex; r_1126_fwd_complex; r_1126_rvs_complex; r_1127_fwd_complex; r_1127_rvs_complex; r_1128_fwd_complex; r_1128_rvs_complex; r_1129_complex; r_1130_complex; r_1131_complex; r_1132_complex; r_1133_1_complex; r_1133_2_complex; r_1133_3_complex; r_1133_4_complex; r_1134_1_complex; r_1134_10_complex; r_1134_11_complex; r_1134_12_complex; r_1134_13_complex; r_1134_14_complex; r_1134_15_complex; r_1134_2_complex; r_1134_3_complex; r_1134_4_complex; r_1134_5_complex; r_1134_6_complex; r_1134_7_complex; r_1134_8_complex; r_1134_9_complex; r_1135_1_complex; r_1135_2_complex; r_1135_3_complex; r_1135_4_complex; r_1135_5_complex; r_1135_6_complex; r_1136_fwd_complex; r_1136_rvs_complex; r_1139_1_complex; r_1139_10_complex; r_1139_11_complex; r_1139_12_complex; r_1139_13_complex; r_1139_14_complex; r_1139_15_complex; r_1139_2_complex; r_1139_3_complex; r_1139_4_complex; r_1139_5_complex; r_1139_6_complex; r_1139_7_complex; r_1139_8_complex; r_1139_9_complex; r_1146_1_fwd_complex; r_1146_1_rvs_complex; r_1146_2_fwd_complex; r_1146_2_rvs_complex; r_1147_1_fwd_complex; r_1147_1_rvs_complex; r_1147_2_fwd_complex; r_1147_2_rvs_complex; r_1148_1_fwd_complex; r_1148_1_rvs_complex; r_1148_2_fwd_complex; r_1148_2_rvs_complex; r_1149_fwd_complex; r_1149_rvs_complex; r_1151_complex; r_1161_1_fwd_complex; r_1161_1_rvs_complex; r_1161_2_fwd_complex; r_1161_2_rvs_complex; r_1162_1_fwd_complex; r_1162_1_rvs_complex; r_1162_2_fwd_complex; r_1162_2_rvs_complex; r_1165_complex; r_1166_1_complex; r_1166_10_complex; r_1166_11_complex; r_1166_12_complex; r_1166_13_complex; r_1166_14_complex; r_1166_15_complex; r_1166_16_complex; r_1166_17_complex; r_1166_18_complex; r_1166_19_complex; r_1166_2_complex; r_1166_20_complex; r_1166_3_complex; r_1166_4_complex; r_1166_5_complex; r_1166_6_complex; r_1166_7_complex; r_1166_8_complex; r_1166_9_complex; r_1167_complex; r_1168_1_fwd_complex; r_1168_1_rvs_complex; r_1168_2_fwd_complex; r_1168_2_rvs_complex; r_1169_fwd_complex; r_1169_rvs_complex; r_1170_fwd_complex; r_1170_rvs_complex; r_1171_1_complex; r_1171_2_complex; r_1171_3_complex; r_1172_1_complex; r_1172_2_complex; r_1173_1_fwd_complex; r_1173_1_rvs_complex; r_1173_2_fwd_complex; r_1173_2_rvs_complex; r_1173_3_fwd_complex; r_1173_3_rvs_complex; r_1173_4_fwd_complex; r_1173_4_rvs_complex; r_1173_5_fwd_complex; r_1173_5_rvs_complex; r_1175_complex; r_1176_1_fwd_complex; r_1176_1_rvs_complex; r_1176_2_fwd_complex; r_1176_2_rvs_complex; r_1176_3_fwd_complex; r_1176_3_rvs_complex; r_1176_4_fwd_complex; r_1176_4_rvs_complex; r_1177_1_complex; r_1177_2_complex; r_1178_1_complex; r_1178_2_complex; r_1179_1_complex; r_1179_2_complex; r_1183_1_fwd_complex; r_1183_1_rvs_complex; r_1183_2_fwd_complex; r_1183_2_rvs_complex; r_1183_3_fwd_complex.
Boundary reactions, cytoplasm, leaves the system: r_1183_3_rvs_complex; r_1183_4_fwd_complex; r_1183_4_rvs_complex; r_1183_5_fwd_complex; r_1183_5_rvs_complex; r_1183_6_fwd_complex; r_1183_6_rvs_complex; r_1183_7_fwd_complex; r_1183_7_rvs_complex; r_1184_1_fwd_complex; r_1184_1_rvs_complex; r_1184_2_fwd_complex; r_1184_2_rvs_complex; r_1184_3_fwd_complex; r_1184_3_rvs_complex; r_1185_1_complex; r_1185_2_complex; r_1186_1_fwd_complex; r_1186_1_rvs_complex; r_1186_2_fwd_complex; r_1186_2_rvs_complex; r_1186_3_fwd_complex; r_1186_3_rvs_complex; r_1186_4_fwd_complex; r_1186_4_rvs_complex; r_1187_complex; r_1188_1_complex; r_1188_2_complex; r_1189_complex; r_1190_1_fwd_complex; r_1190_1_rvs_complex; r_1190_2_fwd_complex; r_1190_2_rvs_complex; r_1190_3_fwd_complex; r_1190_3_rvs_complex; r_1191_fwd_complex; r_1191_rvs_complex; r_1192_1_fwd_complex; r_1192_1_rvs_complex; r_1192_2_fwd_complex; r_1192_2_rvs_complex; r_1192_3_fwd_complex; r_1192_3_rvs_complex; r_1192_4_fwd_complex; r_1192_4_rvs_complex; r_1192_5_fwd_complex; r_1192_5_rvs_complex; r_1192_6_fwd_complex; r_1192_6_rvs_complex; r_1192_7_fwd_complex; r_1192_7_rvs_complex; r_1193_complex; r_1194_complex; r_1195_complex; r_1196_1_fwd_complex; r_1196_1_rvs_complex; r_1196_2_fwd_complex; r_1196_2_rvs_complex; r_1196_3_fwd_complex; r_1196_3_rvs_complex; r_1196_4_fwd_complex; r_1196_4_rvs_complex; r_1197_complex; r_1198_1_complex; r_1198_2_complex; r_1199_1_fwd_complex; r_1199_1_rvs_complex; r_1199_2_fwd_complex; r_1199_2_rvs_complex; r_1199_3_fwd_complex; r_1199_3_rvs_complex; r_1199_4_fwd_complex; r_1199_4_rvs_complex; r_1200_1_complex; r_1200_2_complex; r_1200_3_complex; r_1200_4_complex; r_1201_1_fwd_complex; r_1201_1_rvs_complex; r_1201_2_fwd_complex; r_1201_2_rvs_complex; r_1201_3_fwd_complex; r_1201_3_rvs_complex; r_1202_fwd_complex; r_1202_rvs_complex; r_1203_complex; r_1204_1_complex; r_1204_2_complex; r_1205_1_fwd_complex; r_1205_1_rvs_complex; r_1205_2_fwd_complex; r_1205_2_rvs_complex; r_1205_3_fwd_complex; r_1205_3_rvs_complex; r_1205_4_fwd_complex; r_1205_4_rvs_complex; r_1205_5_fwd_complex; r_1205_5_rvs_complex; r_1206_fwd_complex; r_1206_rvs_complex; r_1207_complex; r_1208_fwd_complex; r_1208_rvs_complex; r_1209_complex; r_1210_1_complex; r_1210_2_complex; r_1211_1_fwd_complex; r_1211_1_rvs_complex; r_1211_2_fwd_complex; r_1211_2_rvs_complex; r_1211_3_fwd_complex; r_1211_3_rvs_complex; r_1211_4_fwd_complex; r_1211_4_rvs_complex; r_1211_5_fwd_complex; r_1211_5_rvs_complex; r_1211_6_fwd_complex; r_1211_6_rvs_complex; r_1212_1_complex; r_1212_2_complex; r_1212_3_complex; r_1212_4_complex; r_1213_1_fwd_complex; r_1213_1_rvs_complex; r_1213_2_fwd_complex; r_1213_2_rvs_complex; r_1214_1_fwd_complex; r_1214_1_rvs_complex; r_1214_2_fwd_complex; r_1214_2_rvs_complex; r_1214_3_fwd_complex; r_1214_3_rvs_complex; r_1214_4_fwd_complex; r_1214_4_rvs_complex; r_1214_5_fwd_complex; r_1214_5_rvs_complex; r_1214_6_fwd_complex; r_1214_6_rvs_complex; r_1214_7_fwd_complex; r_1214_7_rvs_complex; r_1215_1_fwd_complex; r_1215_1_rvs_complex; r_1215_2_fwd_complex; r_1215_2_rvs_complex; r_1215_3_fwd_complex; r_1215_3_rvs_complex; r_1215_4_fwd_complex; r_1215_4_rvs_complex; r_1215_5_fwd_complex; r_1215_5_rvs_complex.